A KEGG organism pathway
Organism: Methyloprofundus sp. INp10_methR40d (Prokaryotes > Bacteria > other Gammaproteobacteria > Methyloprofundus)
Projected from a reference pathway through KEGG orthologs, so not all of it need apply to this organism.

[Reaction sequence 1]
1) D-Fructose 6-phosphate => D-Glucosamine 6-phosphate. L-Glutamine + D-Fructose 6-phosphate <=> L-Glutamate + D-Glucosamine 6-phosphate (R00768, EC 2.6.1.16). Catalysed by glutamine---fructose-6-phosphate transaminase (isomerizing): methR_P0061.
2) D-Glucosamine 6-phosphate => alpha-D-Glucosamine 1-phosphate. alpha-D-Glucosamine 1-phosphate <=> D-Glucosamine 6-phosphate (R02060, EC 5.4.2.10). Catalysed by phosphoglucosamine mutase: methR_P0471.
3) alpha-D-Glucosamine 1-phosphate => N-Acetyl-alpha-D-glucosamine 1-phosphate. Acetyl-CoA + alpha-D-Glucosamine 1-phosphate <=> CoA + N-Acetyl-alpha-D-glucosamine 1-phosphate (R05332, EC 2.3.1.157). Catalysed by bifunctional UDP-N-acetylglucosamine pyrophosphorylase / glucosamine-1-phosphate N-acetyltransferase: methR_P0060.
4) N-Acetyl-alpha-D-glucosamine 1-phosphate => UDP-N-acetyl-alpha-D-glucosamine. UTP + N-Acetyl-alpha-D-glucosamine 1-phosphate <=> Diphosphate + UDP-N-acetyl-alpha-D-glucosamine (R00416, EC 2.7.7.23). Catalysed by bifunctional UDP-N-acetylglucosamine pyrophosphorylase / glucosamine-1-phosphate N-acetyltransferase: methR_P0060.
5) UDP-N-acetyl-alpha-D-glucosamine => UDP-N-acetyl-3-(1-carboxyvinyl)-D-glucosamine. Phosphoenolpyruvate + UDP-N-acetyl-alpha-D-glucosamine <=> UDP-N-acetyl-3-(1-carboxyvinyl)-D-glucosamine + Orthophosphate (R00660, EC 2.5.1.7). Catalysed by UDP-N-acetylglucosamine 1-carboxyvinyltransferase: methR_P0767.
6) UDP-N-acetyl-3-(1-carboxyvinyl)-D-glucosamine => UDP-N-acetylmuramate. UDP-N-acetylmuramate + NAD+ <=> UDP-N-acetyl-3-(1-carboxyvinyl)-D-glucosamine + NADH + H+ (R03191, EC 1.3.1.98). Catalysed by UDP-N-acetylmuramate dehydrogenase: methR_P3138. Alternatively: UDP-N-acetylmuramate + NADP+ <=> UDP-N-acetyl-3-(1-carboxyvinyl)-D-glucosamine + NADPH + H+ (R03192, EC 1.3.1.98). Catalysed by UDP-N-acetylmuramate dehydrogenase: methR_P3138.

[Reaction sequence 2]
1) Sedoheptulose 7-phosphate <=> D-glycero-beta-D-manno-Heptose 7-phosphate (R05645, EC 5.3.1.28). Catalysed by D-sedoheptulose 7-phosphate isomerase: methR_P2382, methR_P2887, methR_P3627.
2) D-glycero-beta-D-manno-Heptose 7-phosphate => D-glycero-beta-D-manno-Heptose 1,7-bisphosphate. ATP + D-glycero-beta-D-manno-Heptose 7-phosphate <=> ADP + D-glycero-beta-D-manno-Heptose 1,7-bisphosphate (R05646, EC 2.7.1.167). Catalysed by D-beta-D-heptose 7-phosphate kinase / D-beta-D-heptose 1-phosphate adenosyltransferase: methR_P3626.
3) D-glycero-beta-D-manno-Heptose 1,7-bisphosphate => D-glycero-beta-D-manno-Heptose 1-phosphate. D-glycero-beta-D-manno-Heptose 1,7-bisphosphate + H2O <=> D-glycero-beta-D-manno-Heptose 1-phosphate + Orthophosphate (R05647, EC 3.1.3.82). Catalysed by D-glycero-D-manno-heptose 1,7-bisphosphate phosphatase: methR_P0084, methR_P2384.
4) D-glycero-beta-D-manno-Heptose 1-phosphate => ADP-D-glycero-beta-D-manno-heptose. ATP + D-glycero-beta-D-manno-Heptose 1-phosphate <=> Diphosphate + ADP-D-glycero-beta-D-manno-heptose (R05644, EC 2.7.7.70). Catalysed by D-beta-D-heptose 7-phosphate kinase / D-beta-D-heptose 1-phosphate adenosyltransferase: methR_P3626.
5) ADP-D-glycero-beta-D-manno-heptose <=> ADP-L-glycero-beta-D-manno-heptose (R05176, EC 5.1.3.20). Catalysed by ADP-L-glycero-D-manno-heptose 6-epimerase: methR_P3625.

[Reaction sequence 3]
1) D-Ribulose 5-phosphate => D-Arabinose 5-phosphate. D-Arabinose 5-phosphate <=> D-Ribulose 5-phosphate (R01530, EC 5.3.1.13). Catalysed by arabinose-5-phosphate isomerase: methR_P3160.
2) D-Arabinose 5-phosphate => 3-Deoxy-D-manno-octulosonate 8-phosphate. 3-Deoxy-D-manno-octulosonate 8-phosphate + Orthophosphate <=> Phosphoenolpyruvate + D-Arabinose 5-phosphate + H2O (R03254, EC 2.5.1.55). Catalysed by 2-dehydro-3-deoxyphosphooctonate aldolase (KDO 8-P synthase): methR_P2658.
3) 3-Deoxy-D-manno-octulosonate 8-phosphate => 3-Deoxy-D-manno-octulosonate. 3-Deoxy-D-manno-octulosonate 8-phosphate + H2O <=> 3-Deoxy-D-manno-octulosonate + Orthophosphate (R03350, EC 3.1.3.45). Catalysed by 3-deoxy-D-manno-octulosonate 8-phosphate phosphatase (KDO 8-P phosphatase): methR_P3159.
4) 3-Deoxy-D-manno-octulosonate => CMP-3-deoxy-D-manno-octulosonate. CTP + 3-Deoxy-D-manno-octulosonate <=> Diphosphate + CMP-3-deoxy-D-manno-octulosonate (R03351, EC 2.7.7.38). Catalysed by 3-deoxy-manno-octulosonate cytidylyltransferase (CMP-KDO synthetase): methR_P1407.

[Reaction sequence 4]
1) D-Glucose 1-phosphate => dTDP-glucose. dTTP + D-Glucose 1-phosphate <=> Diphosphate + dTDP-glucose (R02328, EC 2.7.7.24). Catalysed by glucose-1-phosphate thymidylyltransferase: methR_P2807.
2) dTDP-glucose => dTDP-4-oxo-6-deoxy-D-glucose. dTDP-glucose <=> dTDP-4-oxo-6-deoxy-D-glucose + H2O (R06513, EC 4.2.1.46). Catalysed by dTDP-glucose 4,6-dehydratase: methR_P2804.
3) dTDP-4-oxo-6-deoxy-D-glucose <=> dTDP-4-dehydro-beta-L-rhamnose (R06514, EC 5.1.3.13). Catalysed by dTDP-4-dehydrorhamnose 3,5-epimerase: methR_P2806.
4) dTDP-4-dehydro-beta-L-rhamnose => dTDP-L-rhamnose. dTDP-L-rhamnose + NADP+ <=> dTDP-4-dehydro-beta-L-rhamnose + NADPH + H+ (R02777, EC 1.1.1.133). Catalysed by dTDP-4-dehydrorhamnose reductase: methR_P2805.

[Reaction sequence 5]
1) Sedoheptulose 7-phosphate <=> D-glycero-alpha-D-manno-Heptose 7-phosphate (R09769, EC 5.3.1.28). Catalysed by D-sedoheptulose 7-phosphate isomerase: methR_P2382, methR_P2887, methR_P3627.
2) D-glycero-alpha-D-manno-Heptose 7-phosphate => D-glycero-alpha-D-manno-Heptose 1,7-bisphosphate. D-glycero-alpha-D-manno-Heptose 7-phosphate + ATP <=> D-glycero-alpha-D-manno-Heptose 1,7-bisphosphate + ADP (R09770, EC 2.7.1.168). Catalysed by D-glycero-alpha-D-manno-heptose-7-phosphate kinase: methR_P2381.
3) D-glycero-alpha-D-manno-Heptose 1,7-bisphosphate => D-glycero-alpha-D-manno-Heptose 1-phosphate. D-glycero-alpha-D-manno-Heptose 1,7-bisphosphate + H2O <=> D-glycero-alpha-D-manno-Heptose 1-phosphate + Orthophosphate (R09771, EC 3.1.3.83). Catalysed by D-glycero-D-manno-heptose 1,7-bisphosphate phosphatase: methR_P0084, methR_P2384.
4) D-glycero-alpha-D-manno-Heptose 1-phosphate => GDP-D-glycero-alpha-D-manno-heptose. D-glycero-alpha-D-manno-Heptose 1-phosphate + GTP <=> GDP-D-glycero-alpha-D-manno-heptose + Diphosphate (R09772, EC 2.7.7.71). Catalysed by D-glycero-alpha-D-manno-heptose 1-phosphate guanylyltransferase: methR_P2383.

[Reaction sequence 6]
1) 1,6-Anhydro-N-acetyl-beta-muramate => N-Acetylmuramic acid 6-phosphate. ATP + 1,6-Anhydro-N-acetyl-beta-muramate + H2O <=> ADP + N-Acetylmuramic acid 6-phosphate (R12755, EC 2.7.1.170). Catalysed by anhydro-N-acetylmuramic acid kinase: methR_P3344.
2) N-Acetylmuramic acid 6-phosphate => N-Acetylmuramate. N-Acetylmuramic acid 6-phosphate + H2O <=> N-Acetylmuramate + Orthophosphate (R11785, EC 3.1.3.105). Catalysed by N-acetyl-D-muramate 6-phosphate phosphatase: methR_P2102.
3) N-Acetylmuramate => N-Acetylmuramic acid alpha-1-phosphate. N-Acetylmuramate + ATP <=> N-Acetylmuramic acid alpha-1-phosphate + ADP (R11024, EC 2.7.1.221). Catalysed by N-acetylmuramate 1-kinase: methR_P0344.
4) N-Acetylmuramic acid alpha-1-phosphate => UDP-N-acetylmuramate. N-Acetylmuramic acid alpha-1-phosphate + UTP <=> UDP-N-acetylmuramate + Diphosphate (R11025, EC 2.7.7.99). Catalysed by N-acetyl-alpha-D-muramate 1-phosphate uridylyltransferase: methR_P0343.

[Reaction sequence 7]
1) alpha-D-Glucose => alpha-D-Glucose 6-phosphate. ATP + alpha-D-Glucose <=> ADP + alpha-D-Glucose 6-phosphate (R01786, EC 2.7.1.2). Catalysed by glucokinase: methR_P2111.
2) alpha-D-Glucose 6-phosphate => D-Glucose 1-phosphate. D-Glucose 1-phosphate <=> alpha-D-Glucose 6-phosphate (R00959, EC 5.4.2.2). Catalysed by phosphoglucomutase: methR_P0988; phosphomannomutase / phosphoglucomutase: methR_P3845.
3) D-Glucose 1-phosphate => UDP-glucose. UTP + D-Glucose 1-phosphate <=> Diphosphate + UDP-glucose (R00289, EC 2.7.7.9). Catalysed by UTP--glucose-1-phosphate uridylyltransferase: methR_P2010.

[Reaction sequence 8]
1) UDP-glucose => UDP-glucuronate. UDP-glucose + H2O + 2 NAD+ <=> UDP-glucuronate + 2 NADH + 2 H+ (R00286, EC 1.1.1.22). Catalysed by UDPglucose 6-dehydrogenase: methR_P2608.
2) UDP-glucuronate <=> UDP-D-galacturonate (R01385, EC 5.1.3.6). Catalysed by UDP-glucuronate 4-epimerase: methR_P2618.

[Reaction sequence 9]
1) UDP-N-acetyl-alpha-D-glucosamine <=> UDP-N-acetyl-D-mannosamine (R00420, EC 5.1.3.14). Catalysed by UDP-N-acetylglucosamine 2-epimerase (non-hydrolysing): methR_P2621.
2) UDP-N-acetyl-D-mannosamine => UDP-N-acetyl-D-mannosaminouronate. UDP-N-acetyl-D-mannosamine + 2 NAD+ + H2O <=> UDP-N-acetyl-D-mannosaminouronate + 2 NADH + 2 H+ (R03317, EC 1.1.1.336). Catalysed by UDP-N-acetyl-D-mannosaminuronic acid dehydrogenase: methR_P2620.

[Reaction sequence 10 (genes listed for only part of it)]
1) UDP-N-acetyl-alpha-D-glucosamine => UDP-2-acetamido-2,6-dideoxy-beta-L-arabino-hexos-4-ulose. UDP-N-acetyl-alpha-D-glucosamine <=> UDP-2-acetamido-2,6-dideoxy-beta-L-arabino-hexos-4-ulose + H2O (R09697, EC 4.2.1.115). Catalysed by UDP-N-acetylglucosamine 4,6-dehydratase: methR_P0711.
2) UDP-2-acetamido-2,6-dideoxy-beta-L-arabino-hexos-4-ulose => UDP-4-amino-4,6-dideoxy-N-acetyl-beta-L-altrosamine. Reaction R09825. No gene is listed for this step.
3) UDP-4-amino-4,6-dideoxy-N-acetyl-beta-L-altrosamine => UDP-2,4-bis(acetamido)-2,4,6-trideoxy-beta-L-altropyranose. UDP-4-amino-4,6-dideoxy-N-acetyl-beta-L-altrosamine + Acetyl-CoA <=> UDP-2,4-bis(acetamido)-2,4,6-trideoxy-beta-L-altropyranose + CoA (R09842, EC 2.3.1.202). Catalysed by UDP-4-amino-4,6-dideoxy-N-acetyl-beta-L-altrosamine N-acetyltransferase: methR_P0377.
4) UDP-2,4-bis(acetamido)-2,4,6-trideoxy-beta-L-altropyranose => 2,4-Bis(acetamido)-2,4,6-trideoxy-beta-L-altropyranose. UDP-2,4-bis(acetamido)-2,4,6-trideoxy-beta-L-altropyranose + H2O <=> 2,4-Bis(acetamido)-2,4,6-trideoxy-beta-L-altropyranose + UDP (R09834, EC 3.6.1.57). Catalysed by UDP-2,4-diacetamido-2,4,6-trideoxy-beta-L-altropyranose hydrolase: methR_P0376.
5) 2,4-Bis(acetamido)-2,4,6-trideoxy-beta-L-altropyranose => Pseudaminic acid. Reaction R09841. No gene is listed for this step.
6) Pseudaminic acid => CMP-pseudaminic acid. Pseudaminic acid + CTP <=> CMP-pseudaminic acid + Diphosphate (R09843, EC 2.7.7.81). Catalysed by pseudaminic acid cytidylyltransferase: methR_P0374.

[Reaction sequence 11 (genes listed for only part of it)]
1) UDP-N-acetyl-alpha-D-glucosamine => UDP-N-acetyl-2-amino-2-deoxy-D-glucuronate. UDP-N-acetyl-alpha-D-glucosamine + 2 NAD+ + H2O <=> UDP-N-acetyl-2-amino-2-deoxy-D-glucuronate + 2 NADH + 2 H+ (R00421, EC 1.1.1.136). Catalysed by UDP-N-acetyl-D-glucosamine/UDP-N-acetyl-D-galactosamine dehydrogenase: methR_P2619.
2) UDP-N-acetyl-2-amino-2-deoxy-D-glucuronate <=> UDP-N-acetyl-D-galactosaminuronic acid. Reaction R08706. No gene is listed for this step.
3) From the substrate of step 1: UDP-N-acetyl-alpha-D-glucosamine <=> UDP-N-acetyl-D-galactosamine. Reaction R00418. No gene is listed for this step.
4) UDP-N-acetyl-D-galactosamine => UDP-N-acetyl-D-galactosaminuronic acid. UDP-N-acetyl-D-galactosamine + 2 NAD+ + H2O <=> UDP-N-acetyl-D-galactosaminuronic acid + 2 NADH + 2 H+ (R06894, EC 1.1.1.-). Catalysed by UDP-N-acetyl-D-glucosamine/UDP-N-acetyl-D-galactosamine dehydrogenase: methR_P2619.

[Reaction sequence 12 (genes listed for only part of it)]
1) UDP-N-acetyl-alpha-D-glucosamine => UDP-2-acetamido-4-dehydro-2,6-dideoxyglucose. Reaction R10266. No gene is listed for this step.
2) UDP-2-acetamido-4-dehydro-2,6-dideoxyglucose => UDP-2-acetamido-2,6-dideoxy-alpha-D-glucose. UDP-2-acetamido-4-dehydro-2,6-dideoxyglucose + NADPH + H+ <=> UDP-2-acetamido-2,6-dideoxy-alpha-D-glucose + NADP+ (R12556, EC 1.1.1.426). Catalysed by UDP-N-acetyl-alpha-D-quinovosamine dehydrogenase: methR_P2164. Alternatively: UDP-2-acetamido-4-dehydro-2,6-dideoxyglucose + NADH + H+ <=> UDP-2-acetamido-2,6-dideoxy-alpha-D-glucose + NAD+ (R12760, EC 1.1.1.426). Catalysed by UDP-N-acetyl-alpha-D-quinovosamine dehydrogenase: methR_P2164.

[Further reactions]
- D-Mannose 6-phosphate <=> D-Mannose 1-phosphate (R01818, EC 5.4.2.8). Catalysed by phosphomannomutase: methR_P0528; phosphomannomutase / phosphoglucomutase: methR_P3845.
- GDP-4-dehydro-6-deoxy-D-mannose => GDP-4-amino-4,6-dideoxy-alpha-D-mannose. GDP-4-amino-4,6-dideoxy-alpha-D-mannose + 2-Oxoglutarate <=> GDP-4-dehydro-6-deoxy-D-mannose + L-Glutamate (R10460, EC 2.6.1.102). Catalysed by perosamine synthetase: methR_P0381.
- dTDP-4-oxo-6-deoxy-D-glucose => dTDP-4-amino-4,6-dideoxy-D-galactose. dTDP-4-amino-4,6-dideoxy-D-galactose + 2-Oxoglutarate <=> dTDP-4-oxo-6-deoxy-D-glucose + L-Glutamate (R04438, EC 2.6.1.59). Catalysed by dTDP-4-amino-4,6-dideoxygalactose transaminase: methR_P2571.
- UDP-glucose <=> UDP-alpha-D-galactose (R00291, EC 5.1.3.2). Catalysed by UDP-glucose 4-epimerase: methR_P3759.
- D-Glucose 1-phosphate => ADP-glucose. ATP + D-Glucose 1-phosphate <=> Diphosphate + ADP-glucose (R00948, EC 2.7.7.27). Catalysed by glucose-1-phosphate adenylyltransferase: methR_P2175.
- alpha-D-Glucose 6-phosphate <=> D-Fructose 6-phosphate (R13199, EC 5.3.1.9). Catalysed by glucose-6-phosphate isomerase: methR_P0228.
- N-Acetyl-D-glucosamine => N-Acetyl-alpha-D-glucosamine 1-phosphate. N-Acetyl-D-glucosamine + ATP <=> N-Acetyl-alpha-D-glucosamine 1-phosphate + ADP (R08968, EC 2.7.1.162, 2.7.1.-). Catalysed by N-acetylmuramate 1-kinase: methR_P0344.

The pathway described above: Biosynthesis of nucleotide sugars - Methyloprofundus sp. INp10_methR40d
KEGG pathway mein01250
Class: Pathway map

[Modules complete in this genome]
- CMP-KDO biosynthesis, ribulose-5P => CMP-KDO (M00063)
- ADP-LDmanHep biosynthesis, sedoheptulose-7P => ADP-LDmanHep (M00064)
- UDP-Glc biosynthesis, Glc => UDP-Glc (M00549)
- dTDP-L-Rha biosynthesis, Glc-1P => dTDP-L-Rha (M00793)
- UDP-GlcNAc biosynthesis, prokaryotes, Fru-6P => UDP-GlcNAc (M00909)
- UDP-MurNAc biosynthesis, Fru-6P => UDP-MurNAc (M00995)
- GDP-DDmanHep biosynthesis, sedoheptulose-7P => GDP-DDmanHep (M01028)
- UDP-GlcA/GalA biosynthesis, UDP-Glc => UDP-GlcA => UDP-GalA (M00999)
- UDP-ManNAcA biosynthesis, UDP-GlcNAc => UDP-ManNAcA (M01014)
- UDP-MurNAc biosynthesis, anhMurNAc => UDP-MurNAc (M00996)
